P3_C5 (Mvgnu/glyclact): Transport, extracellular
Organism: an organism or community that the file does not name
44 reactions and 45 genes.
The model file names no subsystems; reactions are grouped by the subsystem or pathway that their identifiers have in BiGG, VMH, KEGG or MetaCyc, so a group may be only a fragment of its pathway.

- L Arabinitol [extracellular space] ⇌ L Arabinitol [cytosol]. L arabinitol transport via passive diffusion, no gene assigned.
- 4-Aminobutanoate [extracellular space] + H+ [extracellular space] → 4-Aminobutanoate [cytosol] + H+ [cytosol]. 4 aminobutyrate reversible transport in via proton symport, encoded by BDJHCADA_00755.
- Acetaldehyde [extracellular space] ⇌ Acetaldehyde [cytosol]. Acetaldehyde reversible transport, spontaneous (no gene).
- N-Acetyl-D-mannosamine [extracellular space] + Phosphoenolpyruvate [cytosol] → N-Acetyl-D-mannosamine 6-phosphate [cytosol] + Pyruvate [cytosol]. N-acetyl-D-mannosamine transport via PTS, encoded by BDJHCADA_03778 and BDJHCADA_03779.
- N-Acetylneuraminate [extracellular space] + H+ [extracellular space] → N-Acetylneuraminate [cytosol] + H+ [cytosol]. N-acetylneuraminate proton symport, encoded by BDJHCADA_00781.
- L-Alanine [extracellular space] + H+ [extracellular space] → L-Alanine [cytosol] + H+ [cytosol]. L alanine reversible transport via proton symport, encoded by BDJHCADA_00919.
- L-Arginine [extracellular space] + H+ [extracellular space] → L-Arginine [cytosol] + H+ [cytosol]. L arganine reversible transport via proton symport, encoded by BDJHCADA_00357 or BDJHCADA_00566 or BDJHCADA_00755.
- L-Arginine [extracellular space] ⇌ L-Arginine [cytosol]. ARGtiDF, encoded by BDJHCADA_00926.
- Carbon monoxide [cytosol] ⇌ Carbon monoxide [extracellular space]. CO transporter via diffusion, no gene assigned.
- L-Cysteine [extracellular space] + H+ [extracellular space] → L-Cysteine [cytosol] + H+ [cytosol]. L cysteine reversible transport via proton symport, encoded by BDJHCADA_01090.
- Deoxycytidine [extracellular space] + H+ [extracellular space] → Deoxycytidine [cytosol] + H+ [cytosol]. Deoxycytidine transport in via proton symport, encoded by BDJHCADA_00374.
- ATP [cytosol] + Deoxyribose [extracellular space] + H2O [cytosol] → ADP [cytosol] + Deoxyribose [cytosol] + H+ [cytosol] + Phosphate [cytosol]. Deoxyribose transport via ABC system, encoded by BDJHCADA_01740 and BDJHCADA_01741 and BDJHCADA_01742 and BDJHCADA_01743.
- Ethanolamine [extracellular space] ⇌ Ethanolamine [cytosol]. Ethanolamine transport via diffusion  extracellular, no gene assigned.
- Fe2+ [extracellular space] → Fe2+ [cytosol]. Iron  II  transport, encoded by BDJHCADA_00062 or BDJHCADA_01792 or BDJHCADA_01954 or BDJHCADA_03029 or BDJHCADA_04582 or BDJHCADA_04584.
- D-Fructose [extracellular space] + Phosphoenolpyruvate [cytosol] → D-Fructose 6-phosphate [cytosol] + Pyruvate [cytosol]. Fructose transport via PEP:Pyr PTS (f6p generating), encoded by BDJHCADA_02195.
- Glycolaldehyde [extracellular space] ⇌ Glycolaldehyde [cytosol]. Glycoaldehydye reversible transport, no gene assigned.
- D-Glucose [extracellular space] + H+ [extracellular space] → D-Glucose [cytosol] + H+ [cytosol]. D-glucose transport in via proton symport, encoded by BDJHCADA_05245.
- Glycine [extracellular space] + H+ [extracellular space] → Glycine [cytosol] + H+ [cytosol]. Glycine reversible transport via proton symport, encoded by BDJHCADA_00893.
- Guanine [extracellular space] ⇌ Guanine [cytosol]. Guanine transport, encoded by BDJHCADA_01431.
- Guanine [extracellular space] + H+ [extracellular space] → Guanine [cytosol] + H+ [cytosol]. Guanine reversible transport via proton symport, encoded by BDJHCADA_05083 or BDJHCADA_05929.
- H2O [extracellular space] ⇌ H2O [cytosol]. H2O transport via diffusion, spontaneous (no gene).
- 4-Aminobutanal [cytosol] ⇌ 4-Aminobutanal [extracellular space]. HMR 9638, no gene assigned.
- H+ [extracellular space] + Hypoxanthine [extracellular space] → H+ [cytosol] + Hypoxanthine [cytosol]. Hypoxanthine reversible transport via proton symport, encoded by BDJHCADA_05083 or BDJHCADA_05929.
- H+ [extracellular space] + Potassium [extracellular space] → H+ [cytosol] + Potassium [cytosol]. Potassium reversible transport  via proton symport, encoded by BDJHCADA_04808 or BDJHCADA_04872 or (BDJHCADA_04808 and BDJHCADA_04809).
- H+ [extracellular space] + L-Lysine [extracellular space] → H+ [cytosol] + L-Lysine [cytosol]. L lysine reversible transport via proton symport, encoded by BDJHCADA_04395.
- ATP [cytosol] + H2O [cytosol] + Maltotetraose [extracellular space] → ADP [cytosol] + H+ [cytosol] + Maltotetraose [cytosol] + Phosphate [cytosol]. Maltotetraose transport via ABC system (EC 3.6.3), encoded by BDJHCADA_01601 and BDJHCADA_03674.
- H+ [extracellular space] + Maltose [extracellular space] → H+ [cytosol] + Maltose [cytosol]. Maltose transport in via proton symport, encoded by BDJHCADA_00781.
- H+ [extracellular space] + D-Mannose [extracellular space] → H+ [cytosol] + D-Mannose [cytosol]. D mannose transport in via proton symport, encoded by BDJHCADA_00781 or BDJHCADA_05245.
- Nicotinate [extracellular space] ⇌ Nicotinate [cytosol]. Nicotinic acid transport, no gene assigned.
- H+ [extracellular space] + Sodium [cytosol] → H+ [cytosol] + Sodium [extracellular space]. Sodium proton antiporter  HNA is 11, encoded by BDJHCADA_00178 or BDJHCADA_02304 or BDJHCADA_02566 or BDJHCADA_02567 or BDJHCADA_02568 or BDJHCADA_02569 or BDJHCADA_02570 or BDJHCADA_02571.
- Ammonium [extracellular space] ⇌ Ammonium [cytosol]. Ammonia reversible transport, encoded by BDJHCADA_04665.
- NMN [extracellular space] → NMN [cytosol]. NMN permease, encoded by BDJHCADA_00451.
- Octadecenoate (n-C18:1) [extracellular space] ⇌ Octadecenoate (n-C18:1) [cytosol]. Octadecenoate  n C181  transport in via uniport, no gene assigned.
- Phenylacetaldehyde [cytosol] ⇌ Phenylacetaldehyde [extracellular space]. Phenylacetaldehyde transport  extracellular, no gene assigned.
- Protoheme [extracellular space] ⇌ Protoheme [cytosol]. Heme transport, encoded by BDJHCADA_02788.
- H+ [extracellular space] + Phosphate [extracellular space] → H+ [cytosol] + Phosphate [cytosol]. Phosphate reversible transport via symport, encoded by BDJHCADA_06167.
- H+ [extracellular space] + L-Proline [extracellular space] → H+ [cytosol] + L-Proline [cytosol]. L proline reversible transport via proton symport, encoded by BDJHCADA_00357.
- H+ [extracellular space] + Spermidine [cytosol] → H+ [cytosol] + Spermidine [extracellular space]. Spermidine transport in via proton antiport, encoded by BDJHCADA_02739.
- H+ [extracellular space] + Sucrose [extracellular space] → H+ [cytosol] + Sucrose [cytosol]. Sucrose transport in via proton symport, encoded by BDJHCADA_00781.
- Thymine [extracellular space] ⇌ Thymine [cytosol]. Thymine reversible transport via facilated diffusion, encoded by BDJHCADA_01431.
- Uracil [extracellular space] ⇌ Uracil [cytosol]. Uracil transport via facilated diffusion, encoded by BDJHCADA_01431.
- H+ [extracellular space] + Uridine [extracellular space] → H+ [cytosol] + Uridine [cytosol]. Uridine transport in via proton symport, encoded by BDJHCADA_00374.
- D-Xylose [extracellular space] ⇌ D-Xylose [cytosol]. D xylose reversible transport, no gene assigned.
- L-Homoserine [extracellular space] ⇌ L-Homoserine [cytosol]. Major Facilitator(MFS) TCDB:2.A.1.44.1, no gene assigned.

Genes: BDJHCADA_00755, BDJHCADA_03778, BDJHCADA_03779, BDJHCADA_00781, BDJHCADA_00919, BDJHCADA_00357, BDJHCADA_00566, BDJHCADA_00926, BDJHCADA_01090, BDJHCADA_00374, BDJHCADA_01740, BDJHCADA_01741, BDJHCADA_01742, BDJHCADA_01743, BDJHCADA_00062, BDJHCADA_01792, BDJHCADA_01954, BDJHCADA_03029, BDJHCADA_04582, BDJHCADA_04584, BDJHCADA_02195, BDJHCADA_05245, BDJHCADA_00893, BDJHCADA_01431, BDJHCADA_05083, BDJHCADA_05929, BDJHCADA_04808, BDJHCADA_04872, BDJHCADA_04809, BDJHCADA_04395, BDJHCADA_01601, BDJHCADA_03674, BDJHCADA_00178, BDJHCADA_02304, BDJHCADA_02566, BDJHCADA_02567, BDJHCADA_02568, BDJHCADA_02569, BDJHCADA_02570, BDJHCADA_02571, BDJHCADA_04665, BDJHCADA_00451, BDJHCADA_02788, BDJHCADA_06167, BDJHCADA_02739